# Arginine biosynthesis - Staphylococcus aureus subsp. aureus M013 (CA-MRSA)
KEGG pathway suu00220
Organism: Staphylococcus aureus subsp. aureus M013 (CA-MRSA) (Prokaryotes > Bacteria > Bacilli > Staphylococcus)
The steps and any description are KEGG's general ones. This genome's genes are matched to them by orthology.
Only part of this genome's gene assignments is listed here.
Class: Metabolism > Amino acid metabolism

Ornithine-ammonia cycle (module M00978, partly present)
1) Ammonia => L-Glutamine. ATP + L-Glutamate + Ammonia <=> ADP + Orthophosphate + L-Glutamine (R00253, EC 6.3.1.2). Catalysed by glutamine synthetase: glnA (M013TW_1250).
2) L-Glutamine => Carbamoyl phosphate. 2 ATP + L-Glutamine + HCO3- + H2O <=> 2 ADP + Orthophosphate + L-Glutamate + Carbamoyl phosphate (R00575, EC 6.3.5.5). Catalysed by carbamoyl-phosphate synthase large subunit: carB (M013TW_1138).
3) Carbamoyl phosphate => L-Citrulline. Carbamoyl phosphate + L-Ornithine <=> Orthophosphate + L-Citrulline (R01398, EC 2.1.3.3). Catalysed by ornithine carbamoyltransferase: argF (M013TW_1100), argF (M013TW_2615).
4) L-Citrulline => N-(L-Arginino)succinate. Reaction R01954.
5) N-(L-Arginino)succinate => L-Arginine. N-(L-Arginino)succinate <=> Fumarate + L-Arginine (R01086, EC 4.3.2.1). Catalysed by argininosuccinate lyase: argH (M013TW_0879).
6) L-Arginine => CO2 + Ammonia. Reaction R13308.

Ornithine biosynthesis, glutamate => ornithine (module M00028, partly present)
1) L-Glutamate => N-Acetyl-L-glutamate. Acetyl-CoA + L-Glutamate <=> CoA + N-Acetyl-L-glutamate (R00259, EC 2.3.1.1). Catalysed by glutamate N-acetyltransferase / amino-acid N-acetyltransferase: argJ (M013TW_0170).
2) N-Acetyl-L-glutamate => N-Acetyl-L-glutamate 5-phosphate. ATP + N-Acetyl-L-glutamate <=> ADP + N-Acetyl-L-glutamate 5-phosphate (R02649, EC 2.7.2.8). Catalysed by acetylglutamate kinase: argB (M013TW_0169).
3) N-Acetyl-L-glutamate 5-phosphate => N-Acetyl-L-glutamate 5-semialdehyde. Reaction R03443.
4) N-Acetyl-L-glutamate 5-semialdehyde => N-Acetylornithine. Reaction R02283.
5) N-Acetylornithine <=> L-Ornithine. N-Acetylornithine + L-Glutamate <=> L-Ornithine + N-Acetyl-L-glutamate (R02282, EC 2.3.1.35). Catalysed by glutamate N-acetyltransferase / amino-acid N-acetyltransferase: argJ.

Further reactions
L-Arginine => L-Ornithine + Urea. L-Arginine + H2O <=> L-Ornithine + Urea (R00551, EC 3.5.3.1). Catalysed by arginase: rocF (M013TW_2122).
Ammonia <=> Carbamoyl phosphate. ATP + Ammonia + HCO3- <=> ADP + Carbamoyl phosphate + H2O (R00150, EC 2.7.2.2). Catalysed by carbamate kinase: arcC (M013TW_1101), arcC (M013TW_2613).
L-Arginine <=> L-Citrulline. L-Arginine + H2O <=> L-Citrulline + Ammonia (R00552, EC 3.5.3.6). Catalysed by arginine deiminase: arcA (M013TW_2616).
L-Glutamine => Ammonia. L-Glutamine + H2O <=> L-Glutamate + Ammonia (R00256, EC 3.5.1.2, 6.3.5.5). Catalysed by carbamoyl-phosphate synthase large subunit: carB; phosphoribosylformylglycinamidine synthase subunit PurQ / glutaminase: M013TW_1000.
Urea => Ammonia + HCO3-. Urea + 2 H2O <=> HCO3- + 2 Ammonia (R13420, EC 3.5.1.5). Catalysed by urease subunit alpha: ureC (M013TW_2247).
